# Microbial metabolism in diverse environments - Paraburkholderia ginsengisoli (part 3 of 3)
KEGG pathway pgis01120
Organism: Paraburkholderia ginsengisoli (Prokaryotes > Bacteria > Betaproteobacteria > Paraburkholderia)
Derived from the reference map by orthology, which does not show that the pathway is active here.

Further reactions:
myo-Inositol <=> 2,4,6/3,5-Pentahydroxycyclohexanone. myo-Inositol + NAD+ <=> 2,4,6/3,5-Pentahydroxycyclohexanone + NADH + H+ (R01183, EC 1.1.1.18). Catalysed by myo-inositol 2-dehydrogenase / D-chiro-inositol 1-dehydrogenase: iolG (I6I06_00765), I6I06_00770.
2,4,6/3,5-Pentahydroxycyclohexanone <=> 3D-3,5/4-Trihydroxycyclohexane-1,2-dione. 2,4,6/3,5-Pentahydroxycyclohexanone <=> 3D-3,5/4-Trihydroxycyclohexane-1,2-dione + H2O (R02782, EC 4.2.1.44). Catalysed by inosose dehydratase: iolE (I6I06_00730).
3D-3,5/4-Trihydroxycyclohexane-1,2-dione <=> 5-Deoxy-D-glucuronate. 3D-3,5/4-Trihydroxycyclohexane-1,2-dione + H2O <=> 5-Deoxy-D-glucuronate (R08603, EC 3.7.1.22). Catalysed by 3D-(3,5/4)-trihydroxycyclohexane-1,2-dione acylhydrolase (decyclizing): iolD (I6I06_00735).
5-Deoxy-D-glucuronate <=> 2-Deoxy-5-keto-D-gluconic acid (R08503, EC 5.3.1.30). Catalysed by 5-deoxy-glucuronate isomerase: iolB (I6I06_00725).
2-Deoxy-5-keto-D-gluconic acid <=> 2-Deoxy-5-keto-D-gluconic acid 6-phosphate. 2-Deoxy-5-keto-D-gluconic acid + ATP <=> 2-Deoxy-5-keto-D-gluconic acid 6-phosphate + ADP (R05661, EC 2.7.1.92). Catalysed by 5-dehydro-2-deoxygluconokinase: iolC (I6I06_00740).
Benzoyl phosphate <=> Benzoate. Benzoyl phosphate + H2O <=> Benzoate + Orthophosphate (R01421, EC 3.6.1.7). Catalysed by acylphosphatase: I6I06_12590, I6I06_27970.
Cholesterol <=> Cholest-4-en-3-one. Cholesterol + Oxygen <=> Cholest-4-en-3-one + Hydrogen peroxide (R01459, EC 1.1.3.6). Catalysed by cholesterol oxidase: I6I06_21015.
Pyridoxine <=> Pyridoxal. Pyridoxine + NADP+ <=> Pyridoxal + NADPH + H+ (R01708, EC 1.1.1.65). Catalysed by pyridoxine 4-dehydrogenase: I6I06_19685.
Pyridoxamine <=> Pyridoxal. Pyridoxamine + H2O + Oxygen <=> Pyridoxal + Ammonia + Hydrogen peroxide (R01710, EC 1.4.3.5). Catalysed by pyridoxamine 5'-phosphate oxidase: pdxH (I6I06_15300).
Pyridoxine <=> Pyridoxal. Pyridoxine + Oxygen <=> Pyridoxal + Hydrogen peroxide (R01711, EC 1.4.3.5). Catalysed by pyridoxamine 5'-phosphate oxidase: pdxH.
L-Homoserine <=> O-Phospho-L-homoserine. ATP + L-Homoserine <=> ADP + O-Phospho-L-homoserine (R01771, EC 2.7.1.39). Catalysed by homoserine kinase type II: I6I06_17515.
O-Phospho-L-homoserine <=> L-Threonine. O-Phospho-L-homoserine + H2O <=> L-Threonine + Orthophosphate (R01466, EC 4.2.3.1). Catalysed by threonine synthase: I6I06_04880.
L-Threonine <=> Glycine. L-Threonine <=> Glycine + Acetaldehyde (R00751, EC 4.1.2.48). Catalysed by threonine aldolase: I6I06_00680, ltaE (I6I06_19440).
L-Homoserine <=> L-Aspartate 4-semialdehyde. L-Homoserine + NAD+ <=> L-Aspartate 4-semialdehyde + NADH + H+ (R01773, EC 1.1.1.3). Catalysed by homoserine dehydrogenase: I6I06_04885.
L-Homoserine <=> L-Aspartate 4-semialdehyde. L-Homoserine + NADP+ <=> L-Aspartate 4-semialdehyde + NADPH + H+ (R01775, EC 1.1.1.3). Catalysed by homoserine dehydrogenase: I6I06_04885.
L-Homoserine <=> O-Succinyl-L-homoserine. Succinyl-CoA + L-Homoserine <=> CoA + O-Succinyl-L-homoserine (R01777, EC 2.3.1.46). Catalysed by homoserine O-acetyltransferase/O-succinyltransferase: I6I06_11015.
Pectin <=> Pectate. Pectin + n H2O <=> n Methanol + Pectate (R02362, EC 3.1.1.11). Catalysed by pectinesterase: I6I06_28560.
Pectate <=> Digalacturonate. Pectate + H2O <=> Digalacturonate + Pectate (R02360, EC 3.2.1.15). Catalysed by polygalacturonase: I6I06_03695, I6I06_28575.
L-Rhamnofuranose <=> L-Rhamnono-1,4-lactone. L-Rhamnofuranose + NAD+ <=> L-Rhamnono-1,4-lactone + NADH + H+ (R03942, EC 1.1.1.173). Catalysed by L-rhamnose 1-dehydrogenase: I6I06_24295.
L-Rhamnonate <=> 2-Dehydro-3-deoxy-L-rhamnonate. L-Rhamnonate <=> 2-Dehydro-3-deoxy-L-rhamnonate + H2O (R03774, EC 4.2.1.90). Catalysed by L-rhamnonate dehydratase: rhmD (I6I06_24300).
2-Dehydro-3-deoxy-L-rhamnonate <=> 2,4-Diketo-3-deoxy-L-fuconate. 2-Dehydro-3-deoxy-L-rhamnonate + NAD+ <=> 2,4-Diketo-3-deoxy-L-fuconate + NADH + H+ (R11339, EC 1.1.1.401). Catalysed by 2-dehydro-3-deoxy-L-rhamnonate dehydrogenase (NAD+): I6I06_22805, I6I06_24305.
2,4-Diketo-3-deoxy-L-fuconate <=> (S)-Lactate. 2,4-Diketo-3-deoxy-L-fuconate + H2O <=> (S)-Lactate + Pyruvate (R10691, EC 3.7.1.26). Catalysed by 2,4-didehydro-3-deoxy-L-rhamnonate hydrolase: I6I06_28805.
epsilon-Caprolactone <=> 6-Hydroxyhexanoic acid. epsilon-Caprolactone + H2O <=> 6-Hydroxyhexanoic acid (R03751, EC 3.1.1.17). Catalysed by gluconolactonase: I6I06_26320.
4-Hydroxyphenylacetate <=> 3,4-Dihydroxyphenylacetate. 4-Hydroxyphenylacetate + Oxygen + NADH + H+ <=> 3,4-Dihydroxyphenylacetate + NAD+ + H2O (R02698, EC 1.14.14.9). Catalysed by flavin reductase (NADH): hpaC (I6I06_03785).
N-Succinyl-LL-2,6-diaminoheptanedioate <=> LL-2,6-Diaminoheptanedioate. N-Succinyl-LL-2,6-diaminoheptanedioate + H2O <=> Succinate + LL-2,6-Diaminoheptanedioate (R02734, EC 3.5.1.18). Catalysed by succinyl-diaminopimelate desuccinylase: dapE (I6I06_02785).
LL-2,6-Diaminoheptanedioate <=> meso-2,6-Diaminoheptanedioate (R02735, EC 5.1.1.7). Catalysed by diaminopimelate epimerase: dapF (I6I06_10940).
meso-2,6-Diaminoheptanedioate <=> L-Lysine. meso-2,6-Diaminoheptanedioate <=> L-Lysine + CO2 (R00451, EC 4.1.1.20). Catalysed by diaminopimelate decarboxylase: lysA (I6I06_13380), lysA (I6I06_27725).
4-Hydroxy-3-methoxy-benzaldehyde <=> Vanillate. 4-Hydroxy-3-methoxy-benzaldehyde + NAD+ + H2O <=> Vanillate + NADH + H+ (R05699, EC 1.2.1.67). Catalysed by vanillin dehydrogenase: I6I06_26895.
2-Carboxy-2,5-dihydro-5-oxofuran-2-acetate <=> 3-Carboxy-cis,cis-muconate (R03307, EC 5.5.1.2). Catalysed by 3-carboxy-cis,cis-muconate cycloisomerase: I6I06_26145.
2-Carboxy-2,5-dihydro-5-oxofuran-2-acetate <=> 2-Oxo-2,3-dihydrofuran-5-acetate. 2-Carboxy-2,5-dihydro-5-oxofuran-2-acetate <=> 2-Oxo-2,3-dihydrofuran-5-acetate + CO2 (R03470, EC 4.1.1.44). Catalysed by 4-carboxymuconolactone decarboxylase: I6I06_04830, I6I06_23975, pcaC (I6I06_26135).
3-Hydroxy-3-(4-methylpent-3-en-1-yl)glutaryl-CoA <=> 7-Methyl-3-oxo-6-octenoyl-CoA. 3-Hydroxy-3-(4-methylpent-3-en-1-yl)glutaryl-CoA <=> 7-Methyl-3-oxo-6-octenoyl-CoA + Acetate (R08090, EC 4.1.3.4). Catalysed by hydroxymethylglutaryl-CoA lyase: I6I06_10430, I6I06_28245.
7-Methyl-3-oxo-6-octenoyl-CoA <=> 5-Methylhex-4-enoyl-CoA + Acetyl-CoA. 7-Methyl-3-oxo-6-octenoyl-CoA + CoA <=> 5-Methylhex-4-enoyl-CoA + Acetyl-CoA (R08091, EC 2.3.1.16). Catalysed by acetyl-CoA acyltransferase: I6I06_04375, I6I06_09440.
(2E)-5-Methylhexa-2,4-dienoyl-CoA <=> 3-Hydroxy-5-methylhex-4-enoyl-CoA. (2E)-5-Methylhexa-2,4-dienoyl-CoA + H2O <=> 3-Hydroxy-5-methylhex-4-enoyl-CoA (R08093, EC 4.2.1.17). Catalysed by enoyl-CoA hydratase: I6I06_13975.
5-Methyl-3-oxo-4-hexenoyl-CoA <=> 3-Methylcrotonyl-CoA. 5-Methyl-3-oxo-4-hexenoyl-CoA + CoA <=> 3-Methylcrotonyl-CoA + Acetyl-CoA (R08095, EC 2.3.1.16). Catalysed by acetyl-CoA acyltransferase: I6I06_04375, I6I06_09440.
2-Aminoethylphosphonate <=> Phosphonoacetaldehyde. 2-Aminoethylphosphonate + Pyruvate <=> Phosphonoacetaldehyde + L-Alanine (R04152, EC 2.6.1.37). Catalysed by 2-aminoethylphosphonate-pyruvate transaminase: I6I06_03895, I6I06_19285.
O-Phospho-L-serine <=> 3-Phosphonooxypyruvate. O-Phospho-L-serine + 2-Oxoglutarate <=> 3-Phosphonooxypyruvate + L-Glutamate (R04173, EC 2.6.1.52). Catalysed by phosphoserine aminotransferase: serC (I6I06_16595).
2,3,4,5-Tetrahydrodipicolinate <=> (2S,4S)-4-Hydroxy-2,3,4,5-tetrahydrodipicolinate. 2,3,4,5-Tetrahydrodipicolinate + NAD+ + H2O <=> (2S,4S)-4-Hydroxy-2,3,4,5-tetrahydrodipicolinate + NADH + H+ (R04198, EC 1.17.1.8). Catalysed by 4-hydroxy-tetrahydrodipicolinate reductase: dapB (I6I06_14510).
2,3,4,5-Tetrahydrodipicolinate <=> (2S,4S)-4-Hydroxy-2,3,4,5-tetrahydrodipicolinate. 2,3,4,5-Tetrahydrodipicolinate + NADP+ + H2O <=> (2S,4S)-4-Hydroxy-2,3,4,5-tetrahydrodipicolinate + NADPH + H+ (R04199, EC 1.17.1.8). Catalysed by 4-hydroxy-tetrahydrodipicolinate reductase: dapB.
3-Chloro-cis,cis-muconate <=> Protoanemonin. 3-Chloro-cis,cis-muconate <=> Protoanemonin + Hydrochloric acid + CO2 (R05390, EC 5.5.1.1). Catalysed by muconate cycloisomerase: I6I06_03855.
Protoanemonin <=> cis-Acetylacrylate. Protoanemonin + H2O <=> cis-Acetylacrylate (R05510, EC 3.1.1.45). Catalysed by carboxymethylenebutenolidase: I6I06_10730, I6I06_17555, I6I06_26680, I6I06_27450.
2,3,4,5-Tetrahydrodipicolinate <=> N-Succinyl-2-L-amino-6-oxoheptanedioate. Succinyl-CoA + 2,3,4,5-Tetrahydrodipicolinate + H2O <=> CoA + N-Succinyl-2-L-amino-6-oxoheptanedioate (R04365, EC 2.3.1.117). Catalysed by 2,3,4,5-tetrahydropyridine-2,6-dicarboxylate N-succinyltransferase: dapD (I6I06_02795).
N-Succinyl-LL-2,6-diaminoheptanedioate <=> N-Succinyl-2-L-amino-6-oxoheptanedioate. N-Succinyl-LL-2,6-diaminoheptanedioate + 2-Oxoglutarate <=> N-Succinyl-2-L-amino-6-oxoheptanedioate + L-Glutamate (R04475, EC 2.6.1.17). Catalysed by acetylornithine/N-succinyldiaminopimelate aminotransferase: I6I06_15705; N-succinyldiaminopimelate aminotransferase: I6I06_02800.
4-Carboxy-4-hydroxy-2-oxoadipate <=> (1E,3E)-4-Hydroxybuta-1,3-diene-1,2,4-tricarboxylate. 4-Carboxy-4-hydroxy-2-oxoadipate <=> (1E)-4-Oxobut-1-ene-1,2,4-tricarboxylate + H2O (R04478, EC 4.2.1.83). Catalysed by 4-oxalmesaconate hydratase: I6I06_18630, I6I06_18785, I6I06_25470.
cis-4-Carboxymethylenebut-2-en-4-olide <=> 2-Maleylacetate. cis-4-Carboxymethylenebut-2-en-4-olide + H2O <=> 2-Maleylacetate (R03893, EC 3.1.1.45). Catalysed by carboxymethylenebutenolidase: I6I06_10730, I6I06_17555, I6I06_26680, I6I06_27450.
Ethanol <=> Acetaldehyde. Ethanol + 2 Ferricytochrome c <=> 2 Ferrocytochrome c + Acetaldehyde + 2 H+ (R05198, EC 1.1.2.8). Catalysed by alcohol dehydrogenase (cytochrome c): I6I06_22690.
2-Chloroethanol <=> Chloroacetaldehyde. 2-Chloroethanol + 2 Ferricytochrome c <=> Chloroacetaldehyde + 2 Ferrocytochrome c + 2 H+ (R05285, EC 1.1.2.8). Catalysed by alcohol dehydrogenase (cytochrome c): I6I06_22690.
Chloroacetaldehyde <=> Chloroacetic acid. Chloroacetaldehyde + NAD+ + H2O <=> Chloroacetic acid + NADH + H+ (R05286, EC 1.2.1.3). Catalysed by aldehyde dehydrogenase (NAD+): I6I06_07635, I6I06_18545, I6I06_19210.
Chloroacetic acid <=> Glycolate. Chloroacetic acid + H2O <=> Glycolate + Hydrochloric acid (R05287, EC 3.8.1.2, 3.8.1.3). Catalysed by 2-haloacid dehalogenase: I6I06_02685, I6I06_13825, I6I06_18825; haloacetate dehalogenase: I6I06_10465.
4-Methylmuconolactone <=> 3-Methyl-cis,cis-hexadienedioate (R05300, EC 5.5.1.1). Catalysed by muconate cycloisomerase: I6I06_03855.
trans-3-Chloro-2-propene-1-ol <=> trans-3-Chloroallyl aldehyde. trans-3-Chloro-2-propene-1-ol + NAD+ <=> trans-3-Chloroallyl aldehyde + NADH + H+ (R05233, EC 1.1.1.1). Catalysed by alcohol dehydrogenase: I6I06_18770; S-(hydroxymethyl)glutathione dehydrogenase / alcohol dehydrogenase: I6I06_15145; alcohol dehydrogenase, propanol-preferring: I6I06_24715.
trans-3-Chloroallyl aldehyde <=> trans-3-Chloroacrylic acid. trans-3-Chloroallyl aldehyde + H2O <=> trans-3-Chloroacrylic acid + 2 H+ (R05237, EC 1.2.1.3). Catalysed by aldehyde dehydrogenase (NAD+): I6I06_07635, I6I06_18545, I6I06_19210.
cis-3-Chloro-2-propene-1-ol <=> cis-3-Chloroallyl aldehyde. cis-3-Chloro-2-propene-1-ol + NAD+ <=> cis-3-Chloroallyl aldehyde + NADH + H+ (R05234, EC 1.1.1.1). Catalysed by alcohol dehydrogenase: I6I06_18770; S-(hydroxymethyl)glutathione dehydrogenase / alcohol dehydrogenase: I6I06_15145; alcohol dehydrogenase, propanol-preferring: I6I06_24715.
cis-3-Chloroallyl aldehyde <=> cis-3-Chloroacrylic acid. cis-3-Chloroallyl aldehyde + H2O <=> cis-3-Chloroacrylic acid + 2 H+ (R05238, EC 1.2.1.3). Catalysed by aldehyde dehydrogenase (NAD+): I6I06_07635, I6I06_18545, I6I06_19210.
Phenylacetaldehyde <=> Phenylacetic acid. Phenylacetaldehyde + NAD+ + H2O <=> Phenylacetic acid + NADH + H+ (R02536, EC 1.2.1.39). Catalysed by phenylacetaldehyde dehydrogenase: I6I06_04070.
Benzoylacetyl-CoA <=> Benzoyl-CoA. Benzoylacetyl-CoA + CoA <=> Benzoyl-CoA + Acetyl-CoA (R05506, EC 2.3.1.16). Catalysed by acetyl-CoA acyltransferase: I6I06_04375, I6I06_09440.
3-(2,3-Dihydroxyphenyl)propanoate <=> 2-Hydroxy-6-oxonona-2,4-diene-1,9-dioate. 3-(2,3-Dihydroxyphenyl)propanoate + Oxygen <=> 2-Hydroxy-6-oxonona-2,4-diene-1,9-dioate (R04376, EC 1.13.11.16). Catalysed by 2,3-dihydroxyphenylpropionate 1,2-dioxygenase: I6I06_26800.
3-(3-Hydroxyphenyl)propanoic acid <=> 3-(2,3-Dihydroxyphenyl)propanoate. 3-(3-Hydroxyphenyl)propanoic acid + Oxygen + NADH + H+ <=> 3-(2,3-Dihydroxyphenyl)propanoate + H2O + NAD+ (R06786, EC 1.14.13.127). Catalysed by 3-(3-hydroxy-phenyl)propionate hydroxylase: I6I06_23445, I6I06_26805, I6I06_27195.
Phenylpropanoate <=> cis-3-(Carboxy-ethyl)-3,5-cyclo-hexadiene-1,2-diol. Phenylpropanoate + Oxygen + NADH + H+ <=> cis-3-(Carboxy-ethyl)-3,5-cyclo-hexadiene-1,2-diol + NAD+ (R06782, EC 1.14.12.19). Catalysed by 3-phenylpropionate/trans-cinnamate dioxygenase ferredoxin reductase component: I6I06_27825; 3-phenylpropionate/trans-cinnamate dioxygenase ferredoxin component: I6I06_27885.
4-Chlorocatechol <=> 3-Chloro-cis,cis-muconate. 4-Chlorocatechol + Oxygen <=> 3-Chloro-cis,cis-muconate (R04258, EC 1.13.11.1). Catalysed by catechol 1,2-dioxygenase: catA.
cis-2-Chloro-4-carboxymethylenebut-2-en-1,4-olide <=> 2-Chloromaleylacetate. cis-2-Chloro-4-carboxymethylenebut-2-en-1,4-olide + H2O <=> 2-Chloromaleylacetate (R05511, EC 3.1.1.45). Catalysed by carboxymethylenebutenolidase: I6I06_10730, I6I06_17555, I6I06_26680, I6I06_27450.
trans-4-Carboxymethylenebut-2-en-4-olide <=> 2-Maleylacetate. trans-4-Carboxymethylenebut-2-en-4-olide + H2O <=> 2-Maleylacetate (R06838, EC 3.1.1.45). Catalysed by carboxymethylenebutenolidase: I6I06_10730, I6I06_17555, I6I06_26680, I6I06_27450.
Ferulate <=> Feruloyl-CoA. Ferulate + CoA + ATP <=> Feruloyl-CoA + Products of ATP breakdown (R05744, EC 6.2.1.34). Catalysed by trans-feruloyl-CoA synthase: I6I06_26890.
2,5-Dichloro-carboxymethylenebut-2-en-4-olide <=> 2,5-Dichloro-4-oxohex-2-enedioate. 2,5-Dichloro-carboxymethylenebut-2-en-4-olide + H2O <=> 2,5-Dichloro-4-oxohex-2-enedioate (R06835, EC 3.1.1.45). Catalysed by carboxymethylenebutenolidase: I6I06_10730, I6I06_17555, I6I06_26680, I6I06_27450.
4-Hydroxyphenacyl alcohol <=> 4-Hydroxybenzoate. 4-Hydroxyphenacyl alcohol + Oxygen <=> 4-Hydroxybenzoate + Formate (R01305, EC 1.13.11.41). Catalysed by 2,4'-dihydroxyacetophenone dioxygenase: I6I06_22800.
1-Hydroxymethylnaphthalene <=> 1-Naphthaldehyde. 1-Hydroxymethylnaphthalene + NAD+ <=> 1-Naphthaldehyde + NADH + H+ (R06917, EC 1.1.1.1). Catalysed by alcohol dehydrogenase: I6I06_18770; S-(hydroxymethyl)glutathione dehydrogenase / alcohol dehydrogenase: I6I06_15145; alcohol dehydrogenase, propanol-preferring: I6I06_24715.
(2-Naphthyl)methanol <=> 2-Naphthaldehyde. (2-Naphthyl)methanol + NAD+ <=> 2-Naphthaldehyde + NADH + H+ (R06927, EC 1.1.1.1). Catalysed by alcohol dehydrogenase: I6I06_18770; S-(hydroxymethyl)glutathione dehydrogenase / alcohol dehydrogenase: I6I06_15145; alcohol dehydrogenase, propanol-preferring: I6I06_24715.
Phenylacetonitrile <=> 2-Phenylacetamide. Phenylacetonitrile + H2O <=> 2-Phenylacetamide (R07854, EC 4.2.1.84). Catalysed by nitrile hydratase subunit alpha: nthA; nitrile hydratase subunit beta: nthB.
2-Phenylacetamide <=> Phenylacetic acid. 2-Phenylacetamide + H2O <=> Phenylacetic acid + Ammonia (R02540, EC 3.5.1.4). Catalysed by amidase: I6I06_03800, I6I06_10735, I6I06_19115.
Bromoxynil <=> 3,5-Dibromo-4-hydroxybenzamide. Bromoxynil + H2O <=> 3,5-Dibromo-4-hydroxybenzamide (R07780, EC 4.2.1.84). Catalysed by nitrile hydratase subunit alpha: nthA; nitrile hydratase subunit beta: nthB.
Benzonitrile <=> Benzamide. Benzonitrile + H2O <=> Benzamide (R05596, EC 4.2.1.84). Catalysed by nitrile hydratase subunit alpha: nthA; nitrile hydratase subunit beta: nthB.
Benzamide <=> Benzoate. Benzamide + H2O <=> Benzoate + Ammonia (R05590, EC 3.5.1.4). Catalysed by amidase: I6I06_03800, I6I06_10735, I6I06_19115.
Trinitrotoluene <=> 4-Hydroxylamino-2,6-dinitrotoluene. Trinitrotoluene + 2 NADPH + 2 H+ <=> 4-Hydroxylamino-2,6-dinitrotoluene + 2 NADP+ + H2O (R08014, EC 1.-.-.-). Catalysed by N-ethylmaleimide reductase: I6I06_26735.
Trinitrotoluene <=> 4-Hydroxylamino-2,6-dinitrotoluene. Trinitrotoluene + 2 NADH + 2 H+ <=> 4-Hydroxylamino-2,6-dinitrotoluene + 2 NAD+ + H2O (R08017, EC 1.-.-.-). Catalysed by N-ethylmaleimide reductase: I6I06_26735.
Trinitrotoluene <=> 2-Hydroxylamino-4,6-dinitrotoluene. Trinitrotoluene + 2 NADH + 2 H+ <=> 2-Hydroxylamino-4,6-dinitrotoluene + 2 NAD+ + H2O (R08042, EC 1.-.-.-). Catalysed by N-ethylmaleimide reductase: I6I06_26735.
Links (R)-(+)-Citronellal and Citronellate. (R)-(+)-Citronellal + NAD+ + H2O <=> Citronellate + NADH + H+ (R08087, EC 1.2.1.-). Catalysed by citronellol/citronellal dehydrogenase: I6I06_01035.
Links (S)-(-)-Citronellal and Citronellate. (S)-(-)-Citronellal + NAD+ + H2O <=> Citronellate + NADH + H+ (R08096, EC 1.2.1.-). Catalysed by citronellol/citronellal dehydrogenase: I6I06_01035.
2-Fluorobenzoate <=> 2-Fluorocyclohexadiene-cis,cis-1,2-diol-1-carboxylate. 2-Fluorobenzoate + NADH + H+ + Oxygen <=> 2-Fluorocyclohexadiene-cis,cis-1,2-diol-1-carboxylate + NAD+ (R08100, EC 1.14.12.10). Catalysed by benzoate/toluate 1,2-dioxygenase subunit alpha: I6I06_20435; benzoate/toluate 1,2-dioxygenase subunit beta: benB; benzoate/toluate 1,2-dioxygenase reductase component: I6I06_20445.
2-Fluorobenzoate <=> 6-Fluorocyclohexadiene-cis,cis-1,2-diol-1-carboxylate. 2-Fluorobenzoate + NADH + H+ + Oxygen <=> 6-Fluorocyclohexadiene-cis,cis-1,2-diol-1-carboxylate + NAD+ (R08101, EC 1.14.12.10). Catalysed by benzoate/toluate 1,2-dioxygenase subunit alpha: I6I06_20435; benzoate/toluate 1,2-dioxygenase subunit beta: benB; benzoate/toluate 1,2-dioxygenase reductase component: I6I06_20445.
3-Fluorocatechol <=> 2-Fluoro-cis,cis-muconate. 3-Fluorocatechol + Oxygen <=> 2-Fluoro-cis,cis-muconate (R08114, EC 1.13.11.1). Catalysed by catechol 1,2-dioxygenase: catA.
5-Fluoromuconolactone <=> 2-Maleylacetate. 5-Fluoromuconolactone + H2O <=> 2-Maleylacetate + Hydrofluoric acid (R08120, EC 3.1.1.45). Catalysed by carboxymethylenebutenolidase: I6I06_10730, I6I06_17555, I6I06_26680, I6I06_27450.
4-Fluorocatechol <=> 3-Fluoro-cis,cis-muconate. 4-Fluorocatechol + Oxygen <=> 3-Fluoro-cis,cis-muconate (R08115, EC 1.13.11.1). Catalysed by catechol 1,2-dioxygenase: catA.
3-Fluoro-cis,cis-muconate <=> 4-Fluoromuconolactone (R08116, EC 5.5.1.1). Catalysed by muconate cycloisomerase: I6I06_03855.
4-Fluoromuconolactone <=> 2-Maleylacetate. 4-Fluoromuconolactone + H2O <=> 2-Maleylacetate + Hydrofluoric acid (R08121, EC 3.1.1.45). Catalysed by carboxymethylenebutenolidase: I6I06_10730, I6I06_17555, I6I06_26680, I6I06_27450.
3-Fluorobenzoate <=> 3-Fluorocyclohexadiene-cis,cis-1,2-diol-1-carboxylate. 3-Fluorobenzoate + NADH + Oxygen + H+ <=> 3-Fluorocyclohexadiene-cis,cis-1,2-diol-1-carboxylate + NAD+ (R08108, EC 1.14.12.10). Catalysed by benzoate/toluate 1,2-dioxygenase subunit alpha: I6I06_20435; benzoate/toluate 1,2-dioxygenase subunit beta: benB; benzoate/toluate 1,2-dioxygenase reductase component: I6I06_20445.
3-Fluorocyclohexadiene-cis,cis-1,2-diol-1-carboxylate <=> 3-Fluorocatechol. 3-Fluorocyclohexadiene-cis,cis-1,2-diol-1-carboxylate + NAD+ <=> 3-Fluorocatechol + NADH + CO2 + H+ (R08111, EC 1.3.1.25). Catalysed by dihydroxycyclohexadiene carboxylate dehydrogenase: I6I06_20450, I6I06_20465.
3-Fluorobenzoate <=> 5-Fluorocyclohexadiene-cis,cis-1,2-diol-1-carboxylate. 3-Fluorobenzoate + NADH + H+ + Oxygen <=> 5-Fluorocyclohexadiene-cis,cis-1,2-diol-1-carboxylate + NAD+ (R08109, EC 1.14.12.10). Catalysed by benzoate/toluate 1,2-dioxygenase subunit alpha: I6I06_20435; benzoate/toluate 1,2-dioxygenase subunit beta: benB; benzoate/toluate 1,2-dioxygenase reductase component: I6I06_20445.
5-Fluorocyclohexadiene-cis,cis-1,2-diol-1-carboxylate <=> 4-Fluorocatechol. 5-Fluorocyclohexadiene-cis,cis-1,2-diol-1-carboxylate + NAD+ <=> 4-Fluorocatechol + NADH + CO2 + H+ (R08112, EC 1.3.1.25). Catalysed by dihydroxycyclohexadiene carboxylate dehydrogenase: I6I06_20450, I6I06_20465.
4-Fluorobenzoate <=> 4-Fluorocyclohexadiene-cis,cis-1,2-diol-1-carboxylate. 4-Fluorobenzoate + NADH + H+ + Oxygen <=> 4-Fluorocyclohexadiene-cis,cis-1,2-diol-1-carboxylate + NAD+ (R08110, EC 1.14.12.10). Catalysed by benzoate/toluate 1,2-dioxygenase subunit alpha: I6I06_20435; benzoate/toluate 1,2-dioxygenase subunit beta: benB; benzoate/toluate 1,2-dioxygenase reductase component: I6I06_20445.
4-Fluorocyclohexadiene-cis,cis-1,2-diol-1-carboxylate <=> 4-Fluorocatechol. 4-Fluorocyclohexadiene-cis,cis-1,2-diol-1-carboxylate + NAD+ <=> 4-Fluorocatechol + NADH + CO2 + H+ (R08113, EC 1.3.1.25). Catalysed by dihydroxycyclohexadiene carboxylate dehydrogenase: I6I06_20450, I6I06_20465.
L-Fucose <=> L-Fucono-1,5-lactone. L-Fucose + NAD+ <=> L-Fucono-1,5-lactone + NADH + H+ (R08926, EC 1.1.1.122). Catalysed by D-threo-aldose 1-dehydrogenase: I6I06_16915, I6I06_24005.
L-Fucono-1,5-lactone <=> L-Fuconate. L-Fucono-1,5-lactone + H2O <=> L-Fuconate (R10689, EC 3.1.1.120). Catalysed by L-fucono-1,5-lactonase: I6I06_16920.
2-Dehydro-3-deoxy-L-fuconate <=> 2,4-Diketo-3-deoxy-L-fuconate. 2-Dehydro-3-deoxy-L-fuconate + NAD+ <=> 2,4-Diketo-3-deoxy-L-fuconate + NADH + H+ (R10690, EC 1.1.1.434). Catalysed by 2-dehydro-3-deoxy-L-fuconate 4-dehydrogenase: I6I06_16925.
Tetrachlorocatechol <=> Tetrachloro-cis,cis-muconate. Tetrachlorocatechol + Oxygen <=> Tetrachloro-cis,cis-muconate (R09134, EC 1.13.11.1). Catalysed by catechol 1,2-dioxygenase: catA.
2,3,5-Trichlorodienelactone <=> 2,3,5-Trichloromaleylacetate. 2,3,5-Trichlorodienelactone + H2O <=> 2,3,5-Trichloromaleylacetate (R09136, EC 3.1.1.45). Catalysed by carboxymethylenebutenolidase: I6I06_10730, I6I06_17555, I6I06_26680, I6I06_27450.
3-Chloro-2-methyldienelactone <=> 3-Chloro-2-methylmaleylacetate. 3-Chloro-2-methyldienelactone + H2O <=> 3-Chloro-2-methylmaleylacetate (R09220, EC 3.1.1.45). Catalysed by carboxymethylenebutenolidase: I6I06_10730, I6I06_17555, I6I06_26680, I6I06_27450.
2-Chloro-5-methyl-cis-dienelactone <=> 2-Chloro-5-methylmaleylacetate. 2-Chloro-5-methyl-cis-dienelactone + H2O <=> 2-Chloro-5-methylmaleylacetate (R09222, EC 3.1.1.45). Catalysed by carboxymethylenebutenolidase: I6I06_10730, I6I06_17555, I6I06_26680, I6I06_27450.
Ethanol <=> Acetaldehyde. Ethanol + Ubiquinone <=> Acetaldehyde + Ubiquinol (R09479, EC 1.1.5.5). Catalysed by alcohol dehydrogenase (quinone), cytochrome c subunit: I6I06_21605.
3,4-Didehydroadipyl-CoA semialdehyde <=> 3,4-Didehydroadipyl-CoA. 3,4-Didehydroadipyl-CoA semialdehyde + NADP+ + H2O <=> 3,4-Didehydroadipyl-CoA + NADPH + H+ (R09554, EC 1.2.1.77). Catalysed by 3,4-dehydroadipyl-CoA semialdehyde dehydrogenase: I6I06_01080.
1D-chiro-Inositol <=> 1-Keto-D-chiro-inositol. 1D-chiro-Inositol + NAD+ <=> 1-Keto-D-chiro-inositol + NADH + H+ (R09951, EC 1.1.1.369). Catalysed by myo-inositol 2-dehydrogenase / D-chiro-inositol 1-dehydrogenase: iolG, I6I06_00770.
scyllo-Inositol <=> 2,4,6/3,5-Pentahydroxycyclohexanone. scyllo-Inositol + NADP+ <=> 2,4,6/3,5-Pentahydroxycyclohexanone + NADPH + H+ (R09954, EC 1.1.1.-). Catalysed by scyllo-inositol 2-dehydrogenase (NADP+): I6I06_05325.
Links beta-Citronellol and (R)-(+)-Citronellal. beta-Citronellol + NAD+ <=> (R)-(+)-Citronellal + NADH + H+ (R10125, EC 1.1.1.-). Catalysed by citronellol/citronellal dehydrogenase: I6I06_01035.
Links (-)-Citronellol and (S)-(-)-Citronellal. (-)-Citronellol + NAD+ <=> (S)-(-)-Citronellal + NADH + H+ (R10126, EC 1.1.1.-). Catalysed by citronellol/citronellal dehydrogenase: I6I06_01035.
Methanesulfonic acid <=> Sulfite. Methanesulfonic acid + Reduced FMN + Oxygen <=> FMN + Sulfite + H2O + Formaldehyde (R10206, EC 1.14.14.34, 1.14.14.5). Catalysed by FMN reductase: I6I06_24375; alkanesulfonate monooxygenase: ssuD (I6I06_05165), I6I06_05990, I6I06_22885.
L-Rhamnose <=> L-Rhamnono-1,4-lactone. L-Rhamnose + NADP+ <=> L-Rhamnono-1,4-lactone + NADPH + H+ (R10788, EC 1.1.1.377, 1.1.1.378). Catalysed by L-rhamnose 1-dehydrogenase: I6I06_24295.
L-Rhamnose <=> L-Rhamnono-1,4-lactone. L-Rhamnose + NAD+ <=> L-Rhamnono-1,4-lactone + NADH + H+ (R10995, EC 1.1.1.378). Catalysed by L-rhamnose 1-dehydrogenase: I6I06_24295.
2,4-Dimethylphenol <=> 4-Hydroxy-3-methylbenzaldehyde. 2,4-Dimethylphenol + 4 Oxidized azurin + H2O <=> 4-Hydroxy-3-methylbenzaldehyde + 4 Reduced azurin + 4 H+ (R11194, EC 1.17.9.1). Catalysed by 4-cresol dehydrogenase (hydroxylating) flavoprotein subunit: I6I06_05480.
Oxamate <=> Ammonia + Oxalate. Oxamate + H2O <=> Oxalate + Ammonia (R11617, EC 3.5.1.126). Catalysed by oxamate amidohydrolase: I6I06_22835.
3,24-Dioxocholest-4-en-26-oyl-CoA <=> 3-Oxochol-4-en-24-oyl-CoA. 3,24-Dioxocholest-4-en-26-oyl-CoA + CoA <=> 3-Oxochol-4-en-24-oyl-CoA + Propanoyl-CoA (R13467, EC 2.3.1.16). Catalysed by acetyl-CoA acyltransferase: I6I06_04375, I6I06_09440.
3,22-Dioxochol-4-en-24-oyl-CoA <=> 3-Oxopregnene-20-carboxyl-CoA. 3,22-Dioxochol-4-en-24-oyl-CoA + CoA <=> 3-Oxopregnene-20-carboxyl-CoA + Acetyl-CoA (R13471, EC 2.3.1.16). Catalysed by acetyl-CoA acyltransferase: I6I06_04375, I6I06_09440.
3-[(3aS,4S,5R,7aS)-5-Hydroxy-7a-methyl-1-oxooctahydro-1H-inden-4-yl]-3-oxopropanoyl-CoA <=> (3aS,4S,5R,7aS)-5-Hydroxy-7a-methyl-1-oxooctahydro-1H-indene-4-carboxyl-CoA + Acetyl-CoA. 3-[(3aS,4S,5R,7aS)-5-Hydroxy-7a-methyl-1-oxooctahydro-1H-inden-4-yl]-3-oxopropanoyl-CoA + CoA <=> (3aS,4S,5R,7aS)-5-Hydroxy-7a-methyl-1-oxooctahydro-1H-indene-4-carboxyl-CoA + Acetyl-CoA (R13479, EC 2.3.1.16). Catalysed by acetyl-CoA acyltransferase: I6I06_04375, I6I06_09440.
9-Carboxy-6-methyl-3,7-dioxononanoyl-CoA <=> 7-Carboxy-4-methyl-5-oxoheptanoyl-CoA. 9-Carboxy-6-methyl-3,7-dioxononanoyl-CoA + CoA <=> 7-Carboxy-4-methyl-5-oxoheptanoyl-CoA + Acetyl-CoA (R13483, EC 2.3.1.16). Catalysed by acetyl-CoA acyltransferase: I6I06_04375, I6I06_09440.
4-Nitrobenzoate <=> 4-Hydroxylaminobenzoate. 4-Nitrobenzoate + 2 NADPH + 2 H+ <=> 4-Hydroxylaminobenzoate + 2 NADP+ + H2O (R13557, EC 1.7.1.-). Catalysed by 4-nitrobenzoate reductase: I6I06_27635.

Other genes on the map:
kduI (I6I06_03655): 5-dehydro-4-deoxy-D-glucuronate isomerase [K01815; EC 5.3.1.17]
I6I06_25240: ribose ABC transporter [K02431; EC 5.1.3.29]
fdx (I6I06_01650): ISC system 2Fe-2S type ferredoxin [K04755]
I6I06_22395: calcium incorporation protein MxaA [K16256]
I6I06_22390: VWA domain-containing protein [K16257]
I6I06_22385: tetratricopeptide repeat protein [K16258]
I6I06_26900: p-hydroxycinnamoyl CoA hydratase/lyase [K18383; EC 4.1.2.61]

Modules complete in this genome:
Pentose phosphate pathway (Pentose phosphate cycle) (M00004)
Pentose phosphate pathway, oxidative phase, glucose-6P => ribulose-5P (M00006)
Pentose phosphate pathway, non-oxidative phase, fructose-6P => ribose-5P (M00007)
Entner-Doudoroff pathway, glucose-6P => glyceraldehyde-3P + pyruvate (M00008)
Assimilatory sulfate reduction, sulfate => H2S (M00176)
Homoprotocatechuate degradation, homoprotocatechuate => 2-oxohept-3-enedioate (M00533)
Trans-cinnamate degradation, trans-cinnamate => acetyl-CoA (M00545)
Benzoate degradation, benzoate => catechol / methylbenzoate => methylcatechol (M00551)
Catechol ortho-cleavage, catechol => 3-oxoadipate (M00568)
Phosphate acetyltransferase-acetate kinase pathway, acetyl-CoA => acetate (M00579)
CAM (Crassulacean acid metabolism), dark (M00168)
Reductive pentose phosphate cycle (Calvin cycle) (M00165)
Methylcitrate cycle (M00982)

Related pathways:
Glycolysis / Gluconeogenesis; Citrate cycle (TCA cycle); Pentose phosphate pathway; Fructose and mannose metabolism; Ascorbate and aldarate metabolism; Purine metabolism; Glycine, serine and threonine metabolism; Lysine biosynthesis; Lysine degradation; Tyrosine metabolism; Phenylalanine metabolism; Chlorocyclohexane and chlorobenzene degradation; Benzoate degradation; Fluorobenzoate degradation; Phosphonate and phosphinate metabolism; Inositol phosphate metabolism; Pyruvate metabolism; Dioxin degradation; Xylene degradation; Toluene degradation; Polycyclic aromatic hydrocarbon degradation; Chloroalkane and chloroalkene degradation; Naphthalene degradation; Aminobenzoate degradation; Glyoxylate and dicarboxylate metabolism; Nitrotoluene degradation; Styrene degradation; Methane metabolism; Carbon fixation by Calvin cycle; Other carbon fixation pathways; Vitamin B6 metabolism; Nicotinate and nicotinamide metabolism; Limonene degradation; Pinene, camphor and geraniol degradation; Nitrogen metabolism; Sulfur metabolism; Caprolactam degradation
